One subsystem of 585528.11 (emmamglass/Gardnerella_Pangenome), a genome-scale metabolic model of Gardnerella vaginalis ATCC 14018 = JCM 11026: 4 reactions and 3 genes.
The model file names no subsystems; reactions are grouped by the subsystem or pathway that their identifiers have in BiGG, VMH, KEGG or MetaCyc, so a group may be only a fragment of its pathway.
Identifiers like gvg:HMPREF0421_20722 are KEGG genes, often of other species, which seem to stand in for this genome's matching genes.

- 2-Oxoglutarate + L-Valine ⇌ L-Glutamate + 3-Methyl-2-oxobutanoate in the cytosol. Valine Transaminase (EC 2.6.1.42, 2.6.1.6), encoded by gvg:HMPREF0421_20722.
- L-Isoleucine + 2-Oxoglutarate ⇌ 3MOP + L-Glutamate in the cytosol. Isoleucine Transaminase (EC 2.6.1.42), encoded by gvg:HMPREF0421_20722.
- L-Leucine + 2-Oxoglutarate ⇌ 4MOP + L-Glutamate in the cytosol. BRANCHED-CHAINAMINOTRANSFERLEU-RXN (EC 2.6.1.42, 2.6.1.6, 2.6.1.67), encoded by gvg:HMPREF0421_20722.
- ATP + Propionyl-CoA + H2CO3 → D-methylmalonyl-CoA + ADP + Phosphate + H+ in the cytosol. Propionyl-Coa Carboxylase (EC 6.4.1.3), encoded by gvh:HMPREF9231_0304 or gvg:HMPREF0421_21230.

Subsystem: Valine, leucine and isoleucine degradation